Nicotinate and nicotinamide metabolism in Segatella buccae D17
Subsystem of . (ModelSEED/MicrobiomeNotebooks), a genome-scale metabolic model of Segatella buccae D17. It holds 17 reactions and 17 genes.
The model file names no subsystems; reactions are grouped by the subsystem or pathway that their identifiers have in BiGG, VMH, KEGG or MetaCyc, so a group may be only a fragment of its pathway.

1. NAD+ phosphohydrolase, EC 3.6.1.22, 3.6.1.9
   H2O + NAD => AMP + 2 H+ + Nicotinamide ribonucleotide  (cytosol)
   Genes: HGDLEC_02770

2. Nicotinamide ribonucleotide phosphohydrolase, EC 3.1.3.5
   H2O + Nicotinamide ribonucleotide => Phosphate + N-Ribosylnicotinamide  (cytosol)
   Genes: HGDLEC_00205 or HGDLEC_02765 or HGDLEC_09970 or HGDLEC_09975 or HGDLEC_04690

3. N-Ribosylnicotinamide:orthophosphate ribosyltransferase, EC 2.4.2.1
   Phosphate + N-Ribosylnicotinamide <=> H+ + Nicotinamide + Ribose 1-phosphate  (cytosol)
   Genes: HGDLEC_02335 or HGDLEC_03660

4. Nicotinamide amidohydrolase, EC 3.5.1.19, 3.5.1.4
   H2O + Nicotinamide => NH3 + Niacin  (cytosol)
   Genes: HGDLEC_05620

5. nicotinic acid mononucleotide pyrophosphorylase, EC 2.4.2.11, 6.3.4.21
   H2O + ATP + PRPP + Niacin => ADP + Phosphate + PPi + H+ + Nicotinate ribonucleotide  (cytosol)
   Genes: HGDLEC_07495

6. Nicotinate D-ribonucleotide phosphohydrolase, EC 3.1.3.5
   H2O + Nicotinate ribonucleotide => Phosphate + Nicotinate D-ribonucleoside  (cytosol)
   Genes: HGDLEC_00205 or HGDLEC_02765 or HGDLEC_09970 or HGDLEC_09975 or HGDLEC_04690

7. Nicotinate D-ribonucleoside:orthophosphate ribosyltransferase, EC 2.4.2.1
   Phosphate + Nicotinate D-ribonucleoside <=> H+ + Niacin + Ribose 1-phosphate  (cytosol)
   Genes: HGDLEC_02335 or HGDLEC_03660

8. Nicotinate D-ribonucleotide:diphosphate phosphoribosyltransferase, EC 2.4.2.11
   PPi + Nicotinate ribonucleotide <=> PRPP + Niacin  (cytosol)
   Genes: HGDLEC_07495

9. Nicotinate-nucleotide:pyrophosphate phosphoribosyltransferase (carboxylating), EC 2.4.2.19
   H+ + PRPP + Quinolinate => CO2 + PPi + Nicotinate ribonucleotide  (cytosol)
   Genes: HGDLEC_01940

10. Nicotinamide-D-ribonucleotide amidohydrolase, EC 3.5.1.42
   H2O + Nicotinamide ribonucleotide <=> NH3 + Nicotinate ribonucleotide  (cytosol)
   Genes: HGDLEC_03225

11. ATP:nicotinamide-nucleotide adenylyltransferase, EC 2.7.7.1, 2.7.7.18
   ATP + Nicotinate ribonucleotide <=> PPi + Deamido-NAD  (cytosol)
   Genes: HGDLEC_09285

12. Deamido-NAD+:L-glutamine amido-ligase (AMP-forming), EC 6.3.5.1
   H2O + ATP + L-Glutamine + Deamido-NAD => NAD + PPi + AMP + L-Glutamate + 2 H+  (cytosol)
   Genes: HGDLEC_01910

13. deamido-NAD+:ammonia ligase (AMP-forming), EC 6.3.1.5, 6.3.5.1
   ATP + NH3 + Deamido-NAD => NAD + PPi + AMP + 2 H+  (cytosol)
   Genes: HGDLEC_01910

14. ATP:nicotinamide-nucleotide adenylyltransferase, EC 2.7.7.1, 2.7.7.18
   ATP + Nicotinamide ribonucleotide => NAD + PPi  (cytosol)
   Genes: HGDLEC_09285

15. ATP:NAD+ 2'-phosphotransferase, EC 2.7.1.23
   ATP + NAD <=> NADP + ADP + H+  (cytosol)
   Genes: HGDLEC_05655

16. L-aspartate:oxygen oxidoreductase, EC 1.4.3.16
   O2 + L-Aspartate => H2O2 + H+ + Iminoaspartate  (cytosol)
   Genes: HGDLEC_04920

17. glycerone phosphate:iminosuccinate alkyltransferase (cyclizing), EC 2.5.1.72
   Glycerone-phosphate + Iminoaspartate => 2 H2O + Phosphate + Quinolinate  (cytosol)
   Genes: HGDLEC_07795

Genes: HGDLEC_07795, HGDLEC_00205, HGDLEC_02765, HGDLEC_09970, HGDLEC_09975, HGDLEC_04690, HGDLEC_01910, HGDLEC_03225, HGDLEC_01940, HGDLEC_05620, HGDLEC_09285, HGDLEC_02335, HGDLEC_03660, HGDLEC_07495, HGDLEC_02770, HGDLEC_05655, HGDLEC_04920